Bacillus_subtilis_subsp._subtilis_str._168_SEED_model (yw595/SEED): Lysine degradation
Organism: Bacillus subtilis subsp. subtilis str. 168
3 reactions and 7 genes.
The model file names no subsystems; reactions are grouped by the subsystem or pathway that their identifiers have in BiGG, VMH, KEGG or MetaCyc, so a group may be only a fragment of its pathway.

1. L-Lysine 2,3-aminomutase (rxn00321), EC 5.4.3.2
   L-Lysine <-> L-beta-Lysine  (cytosol)
   Genes: peg.1973

2. L-Lysine carboxy-lyase (rxn00322), EC 4.1.1.18
   L-Lysine + H+ -> CO2 + Cadaverine  (cytosol)
   Genes: peg.27

3. Butanoyl-CoA:(acceptor) 2,3-oxidoreductase (rxn00868), EC 1.3.1.44
   NADH + H+ + Crotonyl-CoA -> NAD + Butyryl-CoA  (cytosol)
   Genes: (peg.452) or (peg.2419) or (peg.1830) or (peg.3724) or (peg.3287)